Glutamate metabolism in an organism or community that the file does not name
Subsystem of SRR9275515.asm1 (Gibbons-Lab/2021_microbiome_course_data), a genome-scale metabolic model of an organism or community that the file does not name. It holds 8 reactions and 15 genes.
The model file names no subsystems; reactions are grouped by the subsystem or pathway that their identifiers have in BiGG, VMH, KEGG or MetaCyc, so a group may be only a fragment of its pathway.

1. UDP N acetylglucosamine diphosphorylase (UDPACGLP), EC 2.7.7.23
   N-Acetyl-D-glucosamine 1-phosphate + H+ + UTP <-> Diphosphate + UDP-N-acetyl-D-galactosamine  (cytosol)
   Genes: k141_12_229

2. Glutamine synthetase (GLNS), EC 6.3.1.2
   ATP + L-Glutamate + Ammonium -> ADP + L-Glutamine + H+ + Phosphate  (cytosol)
   Genes: k141_21_61 or k141_27_190

3. Glutaminase (GLUN), EC 1.4.1.13, 1.4.7.1, 3.5.1.2, 3.5.1.38, 4.3.3.6, 6.3.4.2, 6.3.5.2, 6.3.5.4, 6.3.5.5
   L-Glutamine + H2O -> L-Glutamate + Ammonium  (cytosol)
   Genes: k141_12_100 or k141_12_33 or k141_26_88 or k141_26_89 or k141_27_137 or (k141_16_13 and k141_16_14)

4. Glutamate Decarboxylase (GLUDC), EC 4.1.1.15
   L-Glutamate + H+ -> 4-Aminobutanoate + CO2  (cytosol)
   Genes: k141_32_2

5. Glutamate dehydrogenase  NAD (GLUDxi), EC 1.4.1.2, 1.4.1.3, 1.4.1.4
   L-Glutamate + H2O + Nicotinamide adenine dinucleotide <-> 2-Oxoglutarate + H+ + Nicotinamide adenine dinucleotide - reduced + Ammonium  (cytosol)
   Genes: k141_24_28

6. Glutamate dehydrogenase (NADP) (GLUDy), EC 1.4.1.13, 1.4.1.3, 1.4.1.4
   L-Glutamate + H2O + Nicotinamide adenine dinucleotide phosphate <-> 2-Oxoglutarate + H+ + Nicotinamide adenine dinucleotide phosphate - reduced + Ammonium  (cytosol)
   Genes: k141_24_28 or (k141_12_99 and k141_24_66)

7. Glutamate synthase  NADH2 (GLUSx), EC 1.4.1.14
   2-Oxoglutarate + L-Glutamine + H+ + Nicotinamide adenine dinucleotide - reduced -> 2 L-Glutamate + Nicotinamide adenine dinucleotide  (cytosol)
   Genes: k141_12_100 or k141_12_187 or k141_12_99 or (k141_12_100 and k141_12_99)

8. Glutamate synthase (NADPH) (GLUSy), EC 1.4.1.13
   2-Oxoglutarate + L-Glutamine + H+ + Nicotinamide adenine dinucleotide phosphate - reduced -> 2 L-Glutamate + Nicotinamide adenine dinucleotide phosphate  (cytosol)
   Genes: k141_12_100 or k141_12_187 or k141_12_99 or (k141_12_100 and k141_12_99) or (k141_12_99 and k141_24_66)